Phosphatidylethanolamine Biosynthesis PE(22:2(13Z,16Z)/22:5(7Z,10Z,13Z,16Z,19Z)) (SMP0015718, PW016590)

Organism: Homo sapiens
Category: Metabolite Pathway / Metabolic

Description:
Phosphatidylethanolamines (PE) are a class of phospholipids that incorporate a phosphoric acid headgroup into a diacylglycerol backbone. They are the second most abundant phospholipid in eukaryotic cell membranes, and contrary to phosphatidylcholine, it is concentrated with phosphatidylserine in the cell membrane's inner leaflet. In Homo sapiens, there exist two phosphatidylethanolamine biosynthesis pathways. In the visualization, all enzymes that are dark green in colour are membrane-localized. The first pathway synthesizes phosphatidylethanolamine from ethanolamine via the Kennedy pathway. First, the cytosol-localized enzyme choline/ethanolamine kinase catalyzes the conversion of choline into phosphocholine. Second, choline-phosphate cytidylyltransferase, localized to the endoplasmic reticulum membrane, catalyzes the conversion of phosphocholine to CDP-choline. Last, choline/ethanolaminephosphotransferase catalyzes phosphatidylcholine biosynthesis from CDP-choline. It requires either magnesium or manganese ions as cofactors. Phosphatidylethanolamine is also synthesized from phosphatidylserine at the mitochondrial inner membrane by phosphatidylserine decarboxylase. Phosphatidylserine, itself, is synthesized using a base-exchange reaction with phosphatidylcholine. This reaction is catalyzed by phosphatidylserine synthase which is located in the endoplasmic reticulum membrane.

Reactions:
1. Ethanolamine + Adenosine triphosphate => Adenosine diphosphate + Hydrogen Ion + O-Phosphoethanolamine; catalyst: Choline kinase alpha (CHKA); EC 2.7.1.82
2. Cytidine triphosphate + O-Phosphoethanolamine => CDP-Ethanolamine + Pyrophosphate; catalyst: Ethanolamine-phosphate cytidylyltransferase (PCYT2); EC 2.7.7.14
3. CDP-Ethanolamine + DG(22:2(13Z,16Z)/22:5(7Z,10Z,13Z,16Z,19Z)/0:0) => Cytidine monophosphate + PE(22:2(13Z,16Z)/22:5(7Z,10Z,13Z,16Z,19Z)); catalyst: Choline/ethanolaminephosphotransferase 1 (CEPT1)
4. PC(22:2(13Z,16Z)/22:5(7Z,10Z,13Z,16Z,19Z)) + L-Serine => Choline + PS(22:2(13Z,16Z)/22:5(7Z,10Z,13Z,16Z,19Z)); catalyst: Phosphatidylserine synthase 1 (PTDSS1); EC 2.7.8.-
5. PS(22:2(13Z,16Z)/22:5(7Z,10Z,13Z,16Z,19Z)) => PE(22:2(13Z,16Z)/22:5(7Z,10Z,13Z,16Z,19Z)) + Carbon dioxide; catalyst: Phosphatidylserine decarboxylase proenzyme (PISD)

Linked pathways:
Phosphatidylcholine Biosynthesis via PC(22:2(13Z,16Z)/22:5(7Z,10Z,13Z,16Z,19Z))

Proteins:
Phosphatidylserine synthase 1 (PTDSS1, P48651); Phosphatidylserine decarboxylase proenzyme (PISD, Q9UG56); Ethanolamine-phosphate cytidylyltransferase (PCYT2, Q99447); Choline/ethanolaminephosphotransferase 1 (CEPT1, Q9Y6K0); Choline kinase alpha (CHKA, P35790)

Metabolites:
Adenosine diphosphate; Adenosine triphosphate; CDP-Ethanolamine; Carbon dioxide; Choline; Cytidine monophosphate; Cytidine triphosphate; DG(22:2(13Z,16Z)/22:5(7Z,10Z,13Z,16Z,19Z)/0:0); Ethanolamine; Hydrogen Ion; L-Serine; O-Phosphoethanolamine; PC(22:2(13Z,16Z)/22:5(7Z,10Z,13Z,16Z,19Z)); PE(22:2(13Z,16Z)/22:5(7Z,10Z,13Z,16Z,19Z)); PS(22:2(13Z,16Z)/22:5(7Z,10Z,13Z,16Z,19Z)); Pyrophosphate

References:
PMID 22791820, PMID 10893425, PMID 19915674, PMID 1618328, PMID 16554811, PMID 15489334, PMID 9083101, PMID 14702039